Cardiolipin Biosynthesis CL(13:0/a-15:0/i-16:0/17:0) (SMP0271037)

Organism: Mus musculus
Category: Metabolite Pathway / Metabolic

Summary
Cardiolipin (CL) is an important component of the inner mitochondrial membrane where it constitutes about 20% of the total lipid composition. It is essential for the optimal function of numerous enzymes that are involved in mitochondrial energy metabolism (Wikipedia). Cardiolipin biosynthesis occurs mainly in the mitochondria, but there also exists an alternative synthesis route for CDP-diacylglycerol that takes place in the endoplasmic reticulum. This second route may supplement this pathway. All membrane-localized enzymes are coloured dark green in the image. First, dihydroxyacetone phosphate (or glycerone phosphate) from glycolysis is used by the cytosolic enzyme glycerol-3-phosphate dehydrogenase [NAD(+)] to synthesize sn-glycerol 3-phosphate. Second, the mitochondrial outer membrane enzyme glycerol-3-phosphate acyltransferase esterifies an acyl-group to the sn-1 position of sn-glycerol 3-phosphate to form 1-acyl-sn-glycerol 3-phosphate (lysophosphatidic acid or LPA). Third, the enzyme 1-acyl-sn-glycerol-3-phosphate acyltransferase converts LPA into phosphatidic acid (PA or 1,2-diacyl-sn-glycerol 3-phosphate) by esterifying an acyl-group to the sn-2 position of the glycerol backbone. PA is then transferred to the inner mitochondrial membrane to continue cardiolipin synthesis. Fourth, magnesium-dependent phosphatidate cytidylyltransferase catalyzes the conversion of PA into CDP-diacylglycerol. Fifth, CDP-diacylglycerol--glycerol-3-phosphate 3-phosphatidyltransferase synthesizes phosphatidylglycerophosphate (PGP). Sixth, phosphatidylglycerophosphatase and protein-tyrosine phosphatase dephosphorylates PGP to form phosphatidylglycerol (PG). Last, cardiolipin synthase catalyzes the synthesis of cardiolipin by transferring a phosphatidyl group from a second CDP-diacylglycerol to PG. It requires a divalent metal cation cofactor.

Reactions among these elements
1. Dihydroxyacetone phosphate + NADH => Glycerol 3-phosphate + NAD; catalyst: Glycerol-3-phosphate dehydrogenase [NAD(+)], cytoplasmic (Gpd1)

Proteins
Glycerol-3-phosphate dehydrogenase [NAD(+)], cytoplasmic (Gpd1, P13707); Glycerol-3-phosphate dehydrogenase [NAD(+)], cytoplasmic (Gpd1, Q5DTS5); 1-Acyl-sn-glycerol-3-phosphate acyltransferase epsilon (Agpat5, Q9D1E8); 1-acyl-sn-glycerol-3-phosphate acyltransferase epsilon (Agpat5, Q8CGN6); Phosphatidate cytidylyltransferase 2 (Cds2, Q99L43); Phosphatidate cytidylyltransferase 2 (Cds2, Q6NSU1); CDP-diacylglycerol--glycerol-3-phosphate 3-phosphatidyltransferase, mitochondrial (Pgs1, Q8BHF7); CDP-diacylglycerol--glycerol-3-phosphate 3-phosphatidyltransferase, mitochondrial (Pgs1, Q8R4R7); Phosphatidylglycerophosphatase and protein-tyrosine phosphatase 1 (Ptpmt1, Q66GT5); Phosphatidylglycerophosphatase and protein-tyrosine phosphatase 1 (Ptpmt1, Q9D622); Glycerol-3-phosphate acyltransferase; Cardiolipin synthase

Genes in the diagram
Gpam, Crls1

Metabolites
Anteisopentadecanoyl-CoA; Coenzyme A; Cytidine monophosphate; Cytidine triphosphate; Dihydroxyacetone phosphate; Glycerol 3-phosphate; Hydrogen Ion; NAD; NADH; PG(16:0/16:0); Phosphate; Pyrophosphate; Tridecanoyl-CoA; Water

References
PMID 3027100, PMID 3755721, PMID 3015943, PMID 1721057, PMID 16682971, PMID 16141072